Skeletal Muscle ['T1(81398)'] (ACabbia/tissueModels-distance): Tryptophan metabolism
Organism: an organism or community that the file does not name
12 reactions and 20 genes.
The model file names no subsystems; reactions are grouped by the subsystem or pathway that their identifiers have in BiGG, VMH, KEGG or MetaCyc, so a group may be only a fragment of its pathway.

1. 5-Hydroxyindoleacetaldehyde:oxygen oxidoreductase, EC 1.2.3.1
   (5-hydroxyindol-3-yl)acetaldehyde + H2O + dioxygen -> (5-hydroxyindol-3-yl)acetic acid + hydrogen peroxide + H+  (cytoplasm)
   Genes: HGNC:553

2. 3-hydroxyacyl-CoA dehydrogenase (acetoacetyl-CoA) (mitochondria), EC 1.1.1.35
   acetoacetyl-CoA(4-) + H+ + NADH(2-) <-> (S)-3-hydroxybutanoyl-CoA(4-) + NAD(1-)  (mitochondrion)
   Genes: HGNC:4799 or HGNC:4800 or (HGNC:4801 and HGNC:4803)

3. 3-hydroxyacyl-CoA dehydratase (3-hydroxybutanoyl-CoA) (mitochondria), EC 4.2.1.150, 4.2.1.17, 4.2.1.55
   (S)-3-hydroxybutanoyl-CoA(4-) <-> crotonoyl-CoA(4-) + H2O  (mitochondrion)
   Genes: HGNC:3151 or (HGNC:4801 and HGNC:4803) or HGNC:890

4. 3-hydroxyacyl-CoA dehydrogenase (acetoacetyl-CoA) (peroxisome), EC 1.1.1.35
   acetoacetyl-CoA(4-) + H+ + NADH(2-) <-> (S)-3-hydroxybutanoyl-CoA(4-) + NAD(1-)  (peroxisome)
   Genes: HGNC:3247 or HGNC:5213

5. 3-hydroxyacyl-CoA dehydratase (3-hydroxybutanoyl-CoA) (perioxisome), EC 4.2.1.150, 4.2.1.17, 4.2.1.55
   (S)-3-hydroxybutanoyl-CoA(4-) <-> crotonoyl-CoA(4-) + H2O  (peroxisome)
   Genes: HGNC:3149 or HGNC:3247

6. L-Tryptophan,tetrahydrobiopterin:oxygen oxidoreductase (5-hydroxylating)
   dioxygen + 5,6,7,8-tetrahydrobiopterin + L-tryptophan -> 5-hydroxy-L-tryptophan + 4a-hydroxytetrahydrobiopterin  (cytoplasm)
   Genes: HGNC:12008 or HGNC:20692

7. L-Tryptophan:oxygen 2,3-oxidoreductase (decyclizing), EC 1.13.11.11, 1.13.11.52
   dioxygen + L-tryptophan -> N-formyl-L-kynurenine  (cytoplasm)
   Genes: HGNC:11708 or HGNC:27269 or HGNC:6059

8. N-Formyl-L-kynurenine amidohydrolase, EC 3.5.1.9
   N-formyl-L-kynurenine + H2O -> L-kynurenine + formate + H+  (cytoplasm)
   Genes: HGNC:20910

9. kynureninase, EC 3.7.1.3
   L-kynurenine + H2O -> L-alanine + anthranilate + H+  (cytoplasm)
   Genes: HGNC:6469

10. N-Formylanthranilate amidohydrolase Tryptophan metabolism EC:3.5.1.9
   H2O + N-formylanthranilate <-> anthranilate + formate + H+  (cytoplasm)
   Genes: HGNC:20910

11. L-Formylkynurenine hydrolase, EC 3.7.1.3
   N-formyl-L-kynurenine + H2O -> L-alanine + H+ + N-formylanthranilate  (cytoplasm)
   Genes: HGNC:6469

12. RE2443
   3-hydroxykynurenine-O-beta-D-glucoside + glutathionate(1-) <-> glutathionyl-3-hydroxykynurenine glucoside + H2O  (mitochondrion)
   Genes: HGNC:16906 or HGNC:4643 or HGNC:7061